AGORA2 Streptococcus agalactiae GB00535: Sulfur metabolism
Organism: Streptococcus agalactiae GB00535
5 reactions and 11 genes.

1. S-Alkyl-L-cysteine S-oxide alkyl-sulfenate-lyase (ACOASL)
   S-Alkyl-L-cysteine S-oxide <-> 2-aminoacrylic acid + Alkyl sulfenate  (cytosol)
   Genes: WP_000568316.1 or SAG0325_RS115385

2. thiol-containing-reductant:hydroperoxide oxidoreductase (H2O2OR)
   2 Aryl thiol + Hydroperoxide <-> Water + alcohol + Oxidized thiol-containing reductant (R-S-S-R)  (cytosol)
   Genes: ahpC

3. 2-mercaptoethanesulfonate,acetoacetate:NADP+ oxidoreductase (MESAAOR)
   Acetoacetate + Coenzyme M + Nicotinamide adenine dinucleotide phosphate <-> Carbon dioxide + Nicotinamide adenine dinucleotide phosphate - reduced + 2-(2-Oxopropylthio)ethanesulfonate  (cytosol)
   Genes: WP_000272353.1

4. Thioredoxin reductase (EC 1.8.1.9) (TRDRr)
   proton + Nicotinamide adenine dinucleotide phosphate - reduced + Oxidized thioredoxin <-> Nicotinamide adenine dinucleotide phosphate + Reduced thioredoxin  (cytosol)
   Genes: SAG0325_RS118090 or SAG0325_RS112235

5. Thiosulfate thiol sulfurtransferase (TSULST)
   2 Reduced glutathione + thiosulfate(2-) <-> Oxidized glutathione + Hydrogen sulfide + Sulfite  (cytosol)
   Genes: WP_000639603.1 or WP_000638895.1 or WP_000173347.1 or SAG0325_RS111265 or WP_000863501.1

Genes: WP_000568316.1, SAG0325_RS115385, ahpC, WP_000272353.1, SAG0325_RS118090, SAG0325_RS112235, WP_000639603.1, WP_000638895.1, WP_000173347.1, SAG0325_RS111265, WP_000863501.1